Path2Models BMID000000141677: Reactions with no subsystem (part 5 of 6)
Organism: Azotobacter vinelandii (strain DJ / ATCC BAA-1303)
838 reactions and 671 genes.

569. MNXR62459_i, EC 1.3.8.7
   an oxidized electron-transfer flavoprotein + a medium-chain 2,3,4-saturated fatty acyl CoA <=> a reduced electron-transfer flavoprotein + a medium-chain trans-2,3-dehydroacyl-CoA  (intracellular)
   Genes: MetaCyc_GJ0M_930_MONOMER or MetaCyc_GJ0M_1067_MONOMER or MetaCyc_GJ0M_1428_MONOMER or MetaCyc_GJ0M_1553_MONOMER or MetaCyc_GJ0M_1644_MONOMER or MetaCyc_GJ0M_1745_MONOMER or MetaCyc_GJ0M_2160_MONOMER or MetaCyc_GJ0M_2528_MONOMER or MetaCyc_GJ0M_3113_MONOMER or MetaCyc_GJ0M_3150_MONOMER or MetaCyc_GJ0M_3151_MONOMER or MetaCyc_GJ0M_3220_MONOMER or MetaCyc_GJ0M_4367_MONOMER or MetaCyc_GJ0M_4368_MONOMER or MetaCyc_GJ0M_4452_MONOMER or MetaCyc_GJ0M_4589_MONOMER or MetaCyc_GJ0M_4948_MONOMER

570. MNXR61857_i, EC 1.3.8.-
   an oxidized electron-transfer flavoprotein + a 2,3,4-saturated fatty acyl CoA <=> a reduced electron-transfer flavoprotein + a trans-2-enoyl-CoA  (intracellular)
   Genes: MetaCyc_GJ0M_930_MONOMER or MetaCyc_GJ0M_1067_MONOMER or MetaCyc_GJ0M_1428_MONOMER or MetaCyc_GJ0M_1553_MONOMER or MetaCyc_GJ0M_1644_MONOMER or MetaCyc_GJ0M_1745_MONOMER or MetaCyc_GJ0M_2160_MONOMER or MetaCyc_GJ0M_2528_MONOMER or MetaCyc_GJ0M_3113_MONOMER or MetaCyc_GJ0M_3150_MONOMER or MetaCyc_GJ0M_3151_MONOMER or MetaCyc_GJ0M_3220_MONOMER or MetaCyc_GJ0M_4367_MONOMER or MetaCyc_GJ0M_4368_MONOMER or MetaCyc_GJ0M_4452_MONOMER or MetaCyc_GJ0M_4589_MONOMER or MetaCyc_GJ0M_4948_MONOMER

571. MNXR20180_i, EC 1.3.8.1
   crotonoyl-CoA(4-) + a reduced electron-transfer flavoprotein <=> an oxidized electron-transfer flavoprotein + butanoyl-CoA  (intracellular)

572. MNXR20413_i, EC 1.3.8.-
   an oxidized electron-transfer flavoprotein + glutaryl-CoA(5-) <=> a reduced electron-transfer flavoprotein + trans-glutaconyl-CoA  (intracellular)
   Genes: MetaCyc_GJ0M_2496_MONOMER

573. MNXR20332_i, EC 5.3.3.8
   a cis-3-enoyl-CoA <=> a trans-2-enoyl-CoA  (intracellular)
   Genes: MetaCyc_GJ0M_1445_MONOMER

574. MNXR22911_i, EC 4.2.1.119
   H2O + a trans-2-enoyl-CoA <=> a (3R)-3-hydroxyacyl-CoA  (intracellular)
   Genes: MetaCyc_GJ0M_1068_MONOMER or MetaCyc_GJ0M_1070_MONOMER or MetaCyc_GJ0M_1355_MONOMER or MetaCyc_GJ0M_1769_MONOMER or MetaCyc_GJ0M_2113_MONOMER

575. MNXR22956_i, EC 4.2.1.17
   a cis-2-enoyl-CoA + H2O <=> a (3R)-3-hydroxyacyl-CoA  (intracellular)
   Genes: MetaCyc_GJ0M_1068_MONOMER or MetaCyc_GJ0M_1070_MONOMER or MetaCyc_GJ0M_1355_MONOMER or MetaCyc_GJ0M_1769_MONOMER or MetaCyc_GJ0M_2113_MONOMER

576. MNXR61879_i, EC 2.3.1.109
   H(+) + CoA + N(2)-(3-carboxylatopropionyl)-L-arginine(1-) <=> L-argininium(1+) + succinyl-CoA  (intracellular)
   Genes: MetaCyc_GJ0M_3453_MONOMER or MetaCyc_GJ0M_3454_MONOMER

577. MNXR64187_i, EC 6.2.1.5
   ADP + phosphate + succinyl-CoA <=> CoA + succinate(2-) + ATP  (intracellular)
   Genes: MetaCyc_GJ0M_2973_MONOMER or MetaCyc_GJ0M_2974_MONOMER

578. R02508, EC 2.5.1.48
   H(+) + succinate(2-) + cystathionine <=> L-cysteine zwitterion + O-succinyl-L-homoserinate(1-)  (intracellular)
   Genes: Avin_43850

579. MNXR20243_i, EC 2.5.1.-
   O-phosphonato-L-homoserine(2-) + L-cysteine zwitterion <=> L-cystathionine dizwitterion + phosphate  (intracellular)
   Genes: MetaCyc_GJ0M_4388_MONOMER

580. MNXR21031_i
   (5-hydroxyindol-3-yl)acetaldehyde + L-cysteine zwitterion <=> 5-hydroxyindole thiazolidine carboxylate + H2O  (intracellular)

581. MNXR61980_i, EC 2.3.1.46
   CoA + O-succinyl-L-homoserinate(1-) <=> L-homoserine zwitterion + succinyl-CoA  (intracellular)

582. MNXR64188_i, EC 6.2.1.4
   H(+) + CoA + succinate(2-) + GTP <=> GDP(2-) + phosphate + succinyl-CoA  (intracellular)
   Genes: MetaCyc_GJ0M_2974_MONOMER

583. MNXR62144_i, EC 2.8.3.6
   succinate(2-) + 4-methyl-3-oxoadipyl-CoA <=> 4-methyl-3-oxoadipate + succinyl-CoA  (intracellular)
   Genes: MetaCyc_GJ0M_3828_MONOMER or MetaCyc_GJ0M_3829_MONOMER

584. MNXR61631_i, EC 2.8.3.6
   3-oxoadipate + succinyl-CoA <=> 3-oxoadipyl-CoA(5-) + succinate(2-)  (intracellular)
   Genes: MetaCyc_GJ0M_3828_MONOMER or MetaCyc_GJ0M_3829_MONOMER

585. MNXR55084_i, EC 1.4.3.-, 1.4.3.16
   H(+) + succinate(2-) + Iminoaspartate <=> L-aspartate(1-) + fumarate(2-)  (intracellular)
   Genes: MetaCyc_GJ0M_1364_MONOMER

586. MNXR20784_i, EC 6.3.4.5
   H(+) + canavaninosuccinate + diphosphate(3-) + AMP <=> O-ureidohomoserine + ATP + L-aspartate(1-)  (intracellular)
   Genes: MetaCyc_GJ0M_1404_MONOMER

587. MNXR23556_i, EC 2.1.3.-
   carbamoyl phosphate(2-) + L-canaline <=> O-ureidohomoserine + phosphate  (intracellular)
   Genes: MetaCyc_GJ0M_1399_MONOMER

588. MNXR22505_i, EC 4.3.2.1
   L-canavanine + fumarate(2-) <=> canavaninosuccinate  (intracellular)
   Genes: MetaCyc_GJ0M_4764_MONOMER

589. MNXR62034_i, EC 3.7.1.14
   H2O + (2Z,4E)-2-hydroxy-6-oxonona-2,4-diene-1,9-dioate <=> H(+) + succinate(2-) + 2-Hydroxy-2,4-pentadienoate  (intracellular)
   Genes: MetaCyc_GJ0M_1509_MONOMER

590. MNXR63002_i
   2-Hydroxy-2,4-pentadienoate <=> (3Z)-2-oxopent-3-enoate  (intracellular)

591. MNXR63343_i, EC 2.3.1.109
   H(+) + N(2)-succinyl-L-ornithinate(1-) + CoA <=> L-ornithinium(1+) + succinyl-CoA  (intracellular)
   Genes: MetaCyc_GJ0M_3453_MONOMER or MetaCyc_GJ0M_3454_MONOMER

592. RXN-14063
   adenosylcobinamide + GTP <=> adenosylcobinamide phosphate(1-) + GDP(2-) + H(+)  (intracellular)
   Genes: MetaCyc_GJ0M_3305_MONOMER

593. MNXR61609_i, EC 2.7.1.156
   H(+) + a purine diphosphate + adenosylcobinamide phosphate(1-) <=> a purine triphosphate + adenosylcobinamide  (intracellular)
   Genes: MetaCyc_GJ0M_3305_MONOMER

594. Itaconate:CoA ligase (GDP-forming), EC 6.2.1.4
   H(+) + CoA + itaconate(2-) + GTP <=> itaconyl-CoA(5-) + GDP(2-) + phosphate  (intracellular)
   Genes: MetaCyc_GJ0M_2974_MONOMER

595. MNXR63988_i, EC 1.17.4.-
   H2O + dGDP + an oxidized NrdH glutaredoxin-like protein <=> GDP(2-) + a reduced NrdH glutaredoxin-like protein  (intracellular)

596. MNXR62119_i, EC 1.17.4.-
   CDP + an oxidized NrdH glutaredoxin-like protein <=> H2O + dCDP + a reduced NrdH glutaredoxin-like protein  (intracellular)

597. MNXR63986_i, EC 1.17.4.-
   UDP + a reduced NrdH glutaredoxin-like protein <=> H2O + dUDP + an oxidized NrdH glutaredoxin-like protein  (intracellular)

598. MNXR63987_i, EC 1.17.4.-
   H2O + dADP + an oxidized NrdH glutaredoxin-like protein <=> ADP + a reduced NrdH glutaredoxin-like protein  (intracellular)

599. D-Ala-D-Ala dipeptidase, EC 3.4.13.22, 3.4.17.14
   H2O + D-alanyl-D-alanine <=> 2 D-alanine zwitterion  (intracellular)
   Genes: MetaCyc_GJ0M_3984_MONOMER

600. MNXR21182_i
   4 H2O + 2 a peptidoglycan dimer (mycobacteria) <=> H(+) + a peptidoglycan with D,D cross-links (mycobacteria) + 4 D-alanine zwitterion + ω, mono-trans,octa-cis-decaprenyl diphosphate  (intracellular)
   Genes: MetaCyc_GJ0M_4257_MONOMER

601. MNXR21372_i, EC 2.4.1.-
   H(+) + ω, mono-trans,octa-cis-decaprenyl diphosphate + a peptidoglycan dimer (mycobacteria) <=> 2 N-acetylglucosamine--N-acetylmuramyl-(pentapeptide) pyrophosphoryl-decaprenol  (intracellular)
   Genes: MetaCyc_GJ0M_846_MONOMER

602. MNXR62270_i, EC 2.4.1.227
   H(+) + N-acetylglucosamine--N-acetylmuramyl-(pentapeptide) pyrophosphoryl-decaprenol + UDP <=> N-acetylmuramoyl-pentapeptide-diphospho-decaprenol + UDP-N-acetyl-alpha-D-glucosamine(2-)  (intracellular)
   Genes: MetaCyc_GJ0M_1325_MONOMER

603. MNXR62269_i, EC 2.7.8.-
   UDP-N-acetylmuramoyl-L-alanyl-D-glutamyl-6-carboxy-L-lysyl-D-alanyl-D-alanine + trans,octacis-decaprenyl phosphate <=> N-acetylmuramoyl-pentapeptide-diphospho-decaprenol + UMP(2-)  (intracellular)
   Genes: MetaCyc_GJ0M_1322_MONOMER

604. MNXR37391_i, EC 2.7.8.13
   ditrans,octacis-undecaprenyl phosphate + UDP-N-acetylmuramoyl-L-alanyl-γ-D-glutamyl-L-lysyl-D-alanine <=> N-acetylmuramoyl-L-alanyl-γ-D-glutamyl-L-lysyl- D-alanyl-diphosphoundecaprenol + UMP(2-)  (intracellular)
   Genes: MetaCyc_GJ0M_1322_MONOMER

605. MNXR36198_i, EC 2.7.8.13
   UDP-N-acetylmuramoyl-L-alanyl-gamma-D-glutamyl-L-lysyl-D-alanyl-D-alanine(3-) + ditrans,octacis-undecaprenyl phosphate <=> undecaprenyldiphosphonato-N-acetylmuramoyl-L-alanyl-D-gamma-glutamyl-L-lysyl-D-alanyl-D-alanine + UMP(2-)  (intracellular)
   Genes: MetaCyc_GJ0M_1322_MONOMER

606. RXN-14025
   UMP(2-) + H2O <=> uridine + phosphate  (intracellular)
   Genes: MetaCyc_GJ0M_13_MONOMER

607. MNXR14429_i, EC 3.1.3.2, 3.6.1.29, 3.6.1.5
   H(+) + 2 H(+) + UMP(2-) + 2 phosphate <=> UTP (3-) + 2 H2O  (intracellular)

608. MNXR24870_i, EC 2.7.7.59
   diphosphate(3-) + a uridylylated PII protein <=> a PII protein + UTP (3-)  (intracellular)
   Genes: MetaCyc_GJ0M_3907_MONOMER

609. MNXR21181_i
   4 H2O + 2 a peptidoglycan dimer (mycobacteria) <=> H(+) + a peptidoglycan with L,D cross-links (mycobacteria) + 4 D-alanine zwitterion + ω, mono-trans,octa-cis-decaprenyl diphosphate  (intracellular)

610. UDP-N-acetylmuramoyl-L-alanyl-D-glutamyl-6-carboxy-L-lysyl-D-alanyl-D-alanine carboxypeptidase, EC 3.4.17.8
   D-alanine zwitterion + UDP-N-acetylmuramoyl-L-alanyl-D-glutamyl-meso-2,6-diaminoheptanedioate-D-alanine(4-) <=> UDP-N-acetylmuramoyl-L-alanyl-D-glutamyl-6-carboxy-L-lysyl-D-alanyl-D-alanine + H2O  (intracellular)
   Genes: MetaCyc_GJ0M_850_MONOMER or MetaCyc_GJ0M_1901_MONOMER

611. MNXR62348_i, EC 3.4.16.4
   a peptidoglycan dimer (meso-diaminopimelate containing) + 2 H2O <=> a peptidoglycan with D,D cross-links (meso-diaminopimelate containing) + 2 D-alanine zwitterion + Undecaprenyl diphosphate  (intracellular)
   Genes: MetaCyc_GJ0M_850_MONOMER or MetaCyc_GJ0M_1901_MONOMER

612. MNXR62358_i, EC 3.4.16.4
   H(+) + a peptidoglycan with D,D cross-link (E. faecium) + 4 D-alanine zwitterion + Undecaprenyl diphosphate <=> 2 a peptidoglycan dimer (E. faeciums) + 3 H2O  (intracellular)
   Genes: MetaCyc_GJ0M_850_MONOMER or MetaCyc_GJ0M_1901_MONOMER

613. MNXR62357_i, EC 2.4.1.129
   H(+) + a peptidoglycan dimer (E. faeciums) + Undecaprenyl diphosphate <=> 2 N-acetylmuramoyl-L-alanyl-D-isoglutaminyl-N-(β-D-asparaginyl)-L-lysyl-D-alanyl-D-alanine-diphosphoundecaprenyl-N-acetylglucosamine  (intracellular)
   Genes: MetaCyc_GJ0M_846_MONOMER

614. MNXR62278_i, EC 3.4.16.4
   H(+) + a peptidoglycan with D,D cross-link (S. aureus) + 4 D-alanine zwitterion + Undecaprenyl diphosphate <=> 2 a peptidoglycan dimer (S. aureus) + 3 H2O  (intracellular)
   Genes: MetaCyc_GJ0M_850_MONOMER or MetaCyc_GJ0M_1901_MONOMER

615. MNXR62347_i, EC 2.4.1.129
   H(+) + a peptidoglycan dimer (S. aureus) + Undecaprenyl diphosphate <=> 2 undecaprenyldiphospho-N-acetyl-(N-acetylglucosaminyl)muramoyl-L-alanyl-D-isoglutaminyl-(glycyl)5-L-lysyl-D-alanyl-D-alanine  (intracellular)
   Genes: MetaCyc_GJ0M_846_MONOMER

616. MNXR35070_i, EC 3.4.17.14
   D-alanine zwitterion + UDP-N-acetylmuramoyl-L-alanyl-γ-D-glutamyl-L-lysyl-D-alanine <=> UDP-N-acetylmuramoyl-L-alanyl-gamma-D-glutamyl-L-lysyl-D-alanyl-D-alanine(3-) + H2O  (intracellular)
   Genes: MetaCyc_GJ0M_850_MONOMER or MetaCyc_GJ0M_1901_MONOMER

617. MNXR19851_i, EC 3.4.16.4
   D-alanine zwitterion + a N-acetylglucosamine--N-acetylmuramyl-(tetrapeptide) pyrophosphoryl-undecaprenol <=> a lipid II + H2O  (intracellular)
   Genes: MetaCyc_GJ0M_850_MONOMER or MetaCyc_GJ0M_1901_MONOMER

618. MNXR62355_i, EC 2.4.1.129
   H(+) + a peptidoglycan dimer (tetrapeptide) + Undecaprenyl diphosphate <=> 2 N-acetylmuramoyl-L-alanyl-D-isoglutaminyl-N-(β-D-asparaginyl)-L-lysyl-D-alanine-diphosphoundecaprenyl-N-acetylglucosamine  (intracellular)
   Genes: MetaCyc_GJ0M_846_MONOMER

619. MNXR63920_i, EC 2.4.1.129
   H(+) + a peptidoglycan dimer (meso-diaminopimelate containing) + Undecaprenyl diphosphate <=> 2 N-acetylmuramoyl-L-alanyl-D-glutamyl-meso-2,6-diaminopimelyl-D-alanyl-D-alanine-diphosphoundecaprenyl-N-acetylglucosamine  (intracellular)
   Genes: MetaCyc_GJ0M_292_MONOMER or MetaCyc_GJ0M_846_MONOMER

620. MNXR61525_i, EC 2.4.1.129
   undecaprenyldiphosphonato-N-acetyl-(N-acetylglucosaminyl)muramoyl-L-alanyl-gamma-D-glutamyl-L-lysyl-D-alanyl-D-alanine + peptidoglycan <=> peptidoglycan + Undecaprenyl diphosphate  (intracellular)
   Genes: MetaCyc_GJ0M_846_MONOMER

621. MNXR61613_i, EC 2.7.3.9
   pyruvate + 3'-phospho-L-histidine <=> a [protein]-L-histidine + phosphoenolpyruvate  (intracellular)
   Genes: MetaCyc_GJ0M_4823_MONOMER

622. MNXR37110_i, EC 6.3.2.17
   ATP + an N10-formyl-tetrahydrofolate + L-glutamate <=> ADP + an N10-formyl-tetrahydrofolate + phosphate  (intracellular)
   Genes: MetaCyc_GJ0M_3419_MONOMER

623. MNXR37935_i, EC 6.3.2.17
   a 5,10-methylene-tetrahydrofolate + ATP + L-glutamate <=> a 5,10-methylene-tetrahydrofolate + ADP + phosphate  (intracellular)
   Genes: MetaCyc_GJ0M_3419_MONOMER

624. MNXR37108_i, EC 6.3.2.17
   a tetrahydrofolate-glutamate + ATP + L-glutamate <=> a tetrahydrofolate-glutamate + ADP + phosphate  (intracellular)
   Genes: MetaCyc_GJ0M_3419_MONOMER

625. MNXR9218_i, EC 2.1.1.195
   2 H(+) + S-adenosyl-L-homocysteine + cobalt-precorrin-6A <=> S-adenosyl-L-methionine + cobalt-precorrin-5B  (intracellular)

626. MNXR9226_i, EC 3.7.1.12
   H2O + cobalt-precorrin-5A <=> H(+) + cobalt-precorrin-5B + acetaldehyde  (intracellular)

627. MNXR1047_i, EC 1.11.1.6
   2 H2O + acetaldehyde <=> hydrogen peroxide + ethanol  (intracellular)
   Genes: MetaCyc_GJ0M_4793_MONOMER

628. MNXR23435_i, EC 3.1.3.1
   ethanol + phosphate <=> ethyl phosphate(2-) + H2O  (intracellular)
   Genes: MetaCyc_GJ0M_1217_MONOMER or MetaCyc_GJ0M_3381_MONOMER or MetaCyc_GJ0M_4565_MONOMER

629. MNXR37817_i, EC 2.1.1.133
   S-adenosyl-L-homocysteine + cobalt-precorrin-5A <=> S-adenosyl-L-methionine + cobalt-precorrin-4  (intracellular)

630. MNXR37816_i, EC 2.1.1.131
   H(+) + S-adenosyl-L-methionine + cobalt-precorrin-3 <=> S-adenosyl-L-homocysteine + cobalt-precorrin-4  (intracellular)

631. MNXR37815_i, EC 2.1.1.151
   H(+) + S-adenosyl-L-homocysteine + cobalt-precorrin-3 <=> S-adenosyl-L-methionine + cobalt-precorrin-2  (intracellular)

632. S-adenosyl-L-methionine:tRNA 5-methylaminomethyl-2-thiouridine methyltransferase, EC 2.1.1.61
   H(+) + S-adenosyl-L-homocysteine + tRNA containing 5-methylaminomethyl-2-thiouridylate <=> S-adenosyl-L-methionine + a tRNA containing 5-aminomethyl-2-thiouridine  (intracellular)
   Genes: MetaCyc_GJ0M_3499_MONOMER

633. MNXR710_i, EC 2.1.1.163
   H(+) + S-adenosyl-L-homocysteine + menaquinol-8 <=> S-adenosyl-L-methionine + 2-demethylmenaquinol-8  (intracellular)
   Genes: MetaCyc_GJ0M_458_MONOMER or MetaCyc_GJ0M_4539_MONOMER

634. MNXR5632_i, EC 1.1.1.-, 1.1.1.42
   H(+) + oxalatosuccinate(3-) + NADPH <=> D-threo-isocitrate(3-) + NADP(+)  (intracellular)

635. MNXR444_i, EC 4.2.1.3
   H2O + cis-aconitate(3-) <=> D-threo-isocitrate(3-)  (intracellular)
   Genes: MetaCyc_GJ0M_2321_MONOMER

636. RXN-14047
   citrate <=> D-threo-isocitrate(3-)  (intracellular)
   Genes: MetaCyc_GJ0M_2013_MONOMER or MetaCyc_GJ0M_2321_MONOMER or MetaCyc_GJ0M_2346_MONOMER

637. MNXR37828_i, EC 1.14.13.-
   3 H(+) + NADP(+) + divinyl protochlorophyllide a <=> NADPH + 131-oxo-magnesium-protoporphyrin IX 13-monomethyl ester  (intracellular)

638. MNXR37827_i, EC 1.14.13.-
   3 H(+) + NADP(+) + 131-oxo-magnesium-protoporphyrin IX 13-monomethyl ester <=> NADPH + 131-hydroxy-magnesium-protoporphyrin IX 13-monomethyl ester  (intracellular)

639. MNXR52397_i, EC 1.14.13.-
   H2O + NADPH + magnesium-protoporphyrin IX 13-monomethyl ester <=> 3 H(+) + NADP(+) + 131-hydroxy-magnesium-protoporphyrin IX 13-monomethyl ester  (intracellular)

640. MNXR3146_i, EC 1.1.1.86
   H(+) + (S)-2-hydroxy-2-ethyl-3-oxobutanoate + NADPH <=> (2R,3R)-2,3-dihydroxy-3-methylpentanoate + NADP(+)  (intracellular)
   Genes: MetaCyc_GJ0M_4251_MONOMER

641. 5,6,7,8-tetrahydropteridine:NADP+ oxidoreductase, EC 1.5.1.34
   H(+) + 6,7-dihydropteridine + NADPH <=> 5,6,7,8-tetrahydropteridine + NADP(+)  (intracellular)
   Genes: MetaCyc_GJ0M_2478_MONOMER

642. MNXR63686_i, EC 1.1.1.-
   H(+) + 2-dehydro-L-idonate + AH2 <=> L-sorbosone 2,6-lactone + H2O + an oxidized electron acceptor  (intracellular)
   Genes: MetaCyc_GJ0M_4707_MONOMER

643. MNXR63616_i
   L-xylo-hexos-2-ulose <=> L-sorbosone 2,6-lactone  (intracellular)

644. MNXR63618_i
   H(+) + ascorbate + AH2 <=> L-sorbosone 1,4-lactone + an oxidized electron acceptor  (intracellular)
   Genes: MetaCyc_GJ0M_4707_MONOMER

645. MNXR63617_i
   L-xylo-hexos-2-ulose <=> L-sorbosone 1,4-lactone  (intracellular)

646. MNXR62255_i
   2 H(+) + ascorbate + an oxidized electron acceptor <=> AH2 + Ascorbate radical  (intracellular)

647. MNXR63676_i
   AH2 + benzoylsuccinyl-CoA <=> 2-carboxymethyl-3-hydroxyphenylpropionyl-CoA + an oxidized electron acceptor  (intracellular)
   Genes: MetaCyc_GJ0M_1742_MONOMER

648. D-Gluconate:acceptor 2-oxidoreductase, EC 1.1.99.3
   AH2 + 2-dehydro-D-gluconate <=> D-gluconate + an oxidized electron acceptor  (intracellular)
   Genes: MetaCyc_GJ0M_88_MONOMER or MetaCyc_GJ0M_89_MONOMER or MetaCyc_GJ0M_90_MONOMER

649. MNXR57496_i, EC 1.11.1.11
   H(+) + ascorbate + L-dehydroascorbate <=> 2 Ascorbate radical  (intracellular)

650. MNXR56782_i, EC 1.11.1.11
   2 H2O + 2 Ascorbate radical <=> 2 H(+) + 2 ascorbate + hydrogen peroxide  (intracellular)

651. MNXR22154_i, EC 1.11.1.11
   H(+) + 2 ascorbate + hydrogen peroxide <=> ascorbate + 2 H2O + L-dehydroascorbate  (intracellular)

652. MNXR22392_i
   H(+) + H2O + L-dehydroascorbate <=> dehydroascorbate (bicyclic form)  (intracellular)

653. MNXR22391_i
   H(+) + 2,3-diketogulonate <=> dehydroascorbate (bicyclic form)  (intracellular)

654. MNXR22393_i
   3 H(+) + L-threonate + oxalate(2-) <=> hydrogen peroxide + dehydroascorbate (bicyclic form)  (intracellular)

655. MNXR22397_i
   3 H(+) + cyclic-2,3-O-oxalyl-L-threonate <=> dehydroascorbate (bicyclic form)  (intracellular)

656. MNXR2010_i, EC 6.2.1.3
   diphosphate(3-) + AMP + oleoyl-CoA(4-) <=> CoA + ATP + oleate  (intracellular)
   Genes: MetaCyc_GJ0M_1744_MONOMER or MetaCyc_GJ0M_2532_MONOMER or MetaCyc_GJ0M_3013_MONOMER

657. MNXR22988_i, EC 6.2.1.3
   diphosphate(3-) + AMP + acyl-CoA <=> CoA + ATP + oleate  (intracellular)
   Genes: MetaCyc_GJ0M_1744_MONOMER or MetaCyc_GJ0M_2532_MONOMER or MetaCyc_GJ0M_3013_MONOMER

658. MNXR22237_i, EC 3.1.1.1
   H2O + an all-trans-retinyl ester <=> oleate + all-trans-retinol  (intracellular)
   Genes: MetaCyc_GJ0M_1127_MONOMER or MetaCyc_GJ0M_1958_MONOMER

659. MNXR20228_i, EC 4.1.3.34
   oxaloacetate + a [citrate-lyase] (acetyl form) <=> a [citrate-lyase] (citryl form)  (intracellular)
   Genes: MetaCyc_GJ0M_3462_MONOMER

660. MNXR20229_i, EC 2.8.3.10
   citrate + a [citrate-lyase] (acetyl form) <=> a [citrate-lyase] (citryl form) + acetate  (intracellular)
   Genes: MetaCyc_GJ0M_3462_MONOMER

661. MNXR20224_i, EC 6.2.1.22
   acetate + ATP + a [citrate-lyase] (thiol form) <=> diphosphate(3-) + AMP + a [citrate-lyase] (acetyl form)  (intracellular)

662. MNXR19391_i, EC 2.3.1.49
   S-acetylphosphopantotheine(2-) + a [citrate-lyase] (thiol form) <=> D-pantetheine 4'-phosphate + a [citrate-lyase] (acetyl form)  (intracellular)

663. MNXR20227_i, EC 3.1.2.16
   6 H2O + a [citrate-lyase] (acetyl form) <=> 6 acetate + a [citrate-lyase] (thiol form)  (intracellular)

664. MNXR23630_i, EC 2.7.7.66
   diphosphate(3-) + a malonate decarboxylase holo-[acyl-carrier-protein] <=> a malonate decarboxylase apo-[acyl-carrier protein] + 2'-(5''-triphosphoribosyl)-3'-dephospho-CoA  (intracellular)
   Genes: MetaCyc_GJ0M_1033_MONOMER

665. ATP:3'-dephospho-CoA 5-triphosphoribosyltransferase, EC 2.7.8.25
   adenine + 2'-(5''-triphosphoribosyl)-3'-dephospho-CoA <=> ATP + 3'-dephospho-CoA(2-)  (intracellular)
   Genes: MetaCyc_GJ0M_1029_MONOMER

666. MNXR61616_i, EC 2.7.7.61
   2 H(+) + a citrate lyase apo-[acyl-carrier protein] + 2'-(5''-triphosphoribosyl)-3'-dephospho-CoA <=> diphosphate(3-) + a citrate lyase holo-[acyl-carrier protein]  (intracellular)

667. MNXR62726_i, EC 6.2.1.3
   diphosphate(3-) + AMP + eicosapentaenoyl-CoA <=> CoA + all-cis-5,8,11,14,17-icosapentaenoate + ATP  (intracellular)
   Genes: MetaCyc_GJ0M_1744_MONOMER or MetaCyc_GJ0M_2532_MONOMER or MetaCyc_GJ0M_3013_MONOMER

668. MNXR62670_i, EC 6.2.1.3
   2 H(+) + 3-oxocholest-4-en-26-oate + CoA + ATP <=> diphosphate(3-) + AMP + 3-oxocholest-4-en-26-oyl-CoA  (intracellular)
   Genes: MetaCyc_GJ0M_1744_MONOMER or MetaCyc_GJ0M_2532_MONOMER or MetaCyc_GJ0M_3013_MONOMER

669. MNXR55347_i, EC 6.2.1.3
   diphosphate(3-) + AMP + α-linolenoyl-CoA <=> CoA + ATP + alpha-linolenate  (intracellular)
   Genes: MetaCyc_GJ0M_1744_MONOMER or MetaCyc_GJ0M_2532_MONOMER or MetaCyc_GJ0M_3013_MONOMER

670. MNXR22341_i, EC 6.2.1.3
   diphosphate(3-) + AMP + 3-[(3aS,4S,7aS)-7a-methyl-1,5-dioxo-octahydro-1H-inden-4-yl]propanoyl-CoA <=> CoA + ATP + 9,17-dioxo-1,2,3,4,10,19-hexanorandrostan-5-oate  (intracellular)
   Genes: MetaCyc_GJ0M_1744_MONOMER or MetaCyc_GJ0M_2532_MONOMER or MetaCyc_GJ0M_3013_MONOMER

671. MNXR2015_i, EC 6.2.1.3
   diphosphate(3-) + AMP + linoleoyl-CoA(4-) <=> CoA + linoleate + ATP  (intracellular)
   Genes: MetaCyc_GJ0M_1744_MONOMER or MetaCyc_GJ0M_2532_MONOMER or MetaCyc_GJ0M_3013_MONOMER

672. RXN66-483
   a 2-methyl branched 2,3,4-saturated fatty acid: + CoA + ATP <=> a 2-methyl branched 2,3,4-saturated fatty acyl-CoA: + diphosphate(3-) + AMP  (intracellular)
   Genes: MetaCyc_GJ0M_1744_MONOMER or MetaCyc_GJ0M_2532_MONOMER or MetaCyc_GJ0M_3013_MONOMER

673. MNXR1994_i, EC 6.2.1.3
   caprate + CoA + ATP <=> diphosphate(3-) + AMP + decanoyl-CoA  (intracellular)
   Genes: MetaCyc_GJ0M_1744_MONOMER or MetaCyc_GJ0M_2532_MONOMER or MetaCyc_GJ0M_3013_MONOMER

674. geranylgeranyl-diphosphate:geranylgeranyl-diphosphate geranylgeranyltransferase, EC 2.5.1.-, 2.5.1.99
   2 Geranylgeranyl diphosphate <=> 2 diphosphate(3-) + all-trans-phytoene  (intracellular)
   Genes: MetaCyc_GJ0M_2084_MONOMER

675. diphosphate phosphohydrolase, EC 3.6.1.1
   H(+) + 2 phosphate <=> diphosphate(3-) + H2O  (intracellular)
   Genes: MetaCyc_GJ0M_801_MONOMER

676. MNXR62927_i, EC 2.5.1.32
   2 trans,trans,cis-Geranylgeranyl diphosphate <=> 2 diphosphate(3-) + 15-cis-phytoene  (intracellular)
   Genes: MetaCyc_GJ0M_2084_MONOMER

677. MNXR63935_i, EC 2.5.1.75
   Dimethylallyl diphosphate + polynucleotide <=> diphosphate(3-) + a tRNA containing N6-dimethylallyladenosine  (intracellular)
   Genes: MetaCyc_GJ0M_756_MONOMER

678. MNXR14612_i, EC 2.7.7.48, 2.7.7.6
   diphosphate(3-) + RNA <=> RNA + ribonucleoside triphosphate  (intracellular)
   Genes: MetaCyc_GJ0M_621_MONOMER or MetaCyc_GJ0M_622_MONOMER or MetaCyc_GJ0M_655_MONOMER

679. MNXR17217_i, EC 2.7.7.56, 2.7.7.8
   RNA + ribonucleoside diphosphate <=> RNA + phosphate  (intracellular)
   Genes: MetaCyc_GJ0M_4280_MONOMER or MetaCyc_GJ0M_282_MONOMER or MetaCyc_GJ0M_4690_MONOMER

680. MNXR61660_i, EC 3.1.27.1, 3.1.27.5
   RNA + H2O <=> a 3' phosphooligonucleotide + nucleoside 3'-phosphate  (intracellular)
   Genes: MetaCyc_GJ0M_1073_MONOMER or MetaCyc_GJ0M_1402_MONOMER

681. Nucleoside-2',3'-cyclic-phosphate 3'-nucleotidohydrolase, EC 3.1.4.16
   H2O + a nucleoside 2',3'-cyclic phosphate <=> H(+) + nucleoside 3'-phosphate  (intracellular)
   Genes: MetaCyc_GJ0M_4690_MONOMER

682. ATP:nucleoside-diphosphate phosphotransferase, EC 2.7.4.6
   H(+) + ATP + ribonucleoside diphosphate <=> ribonucleoside triphosphate + ADP  (intracellular)
   Genes: MetaCyc_GJ0M_4036_MONOMER

683. MNXR36946_i, EC 3.6.1.19
   H2O + ribonucleoside triphosphate <=> H(+) + diphosphate(3-) + a nucleoside monophosphate  (intracellular)
   Genes: MetaCyc_GJ0M_3703_MONOMER

684. MNXR38002_i, EC 3.1.13.5
   a tRNA precursor with a short 3' extension <=> an uncharged tRNA + a nucleoside monophosphate  (intracellular)
   Genes: MetaCyc_GJ0M_3297_MONOMER

685. MNXR24308_i, EC 3.1.26.5
   a tRNA precursor with a 5' extension <=> a single-stranded RNA + an uncharged tRNA  (intracellular)
   Genes: MetaCyc_GJ0M_1402_MONOMER or MetaCyc_GJ0M_5221_MONOMER

686. MNXR19665_i, EC 3.1.26.5
   a tRNA precursor with a 5' extension and a short 3' extension <=> a single-stranded RNA + a tRNA precursor with a short 3' extension  (intracellular)
   Genes: MetaCyc_GJ0M_1402_MONOMER or MetaCyc_GJ0M_5221_MONOMER

687. MNXR19661_i, EC 3.1.26.12
   RNase E degradation substrate mRNA <=> a single-stranded RNA  (intracellular)
   Genes: MetaCyc_GJ0M_1402_MONOMER or MetaCyc_GJ0M_1482_MONOMER

688. MNXR24321_i, EC 3.1.26.12
   RNase E mRNA processing substrate <=> RNase E processing product mRNA + a single-stranded RNA  (intracellular)
   Genes: MetaCyc_GJ0M_1402_MONOMER or MetaCyc_GJ0M_1482_MONOMER

689. MNXR24322_i, EC 3.1.26.12
   5S rRNA + 2 a single-stranded RNA <=> 9S rRNA  (intracellular)
   Genes: MetaCyc_GJ0M_1402_MONOMER or MetaCyc_GJ0M_1482_MONOMER

690. MNXR24323_i, EC 3.1.26.12
   RNase G degradation substrate mRNA <=> 2 a single-stranded RNA  (intracellular)
   Genes: MetaCyc_GJ0M_1402_MONOMER or MetaCyc_GJ0M_1482_MONOMER

691. MNXR19663_i, EC 3.1.26.3
   RNase III mRNA processing substrate <=> RNase III processing product mRNA + 2 a single-stranded RNA  (intracellular)
   Genes: MetaCyc_GJ0M_1374_MONOMER or MetaCyc_GJ0M_1402_MONOMER

692. MNXR38000_i, EC 2.7.7.56
   ribonucleoside diphosphate + an uncharged tRNA <=> a tRNA precursor with a short 3' extension + phosphate  (intracellular)
   Genes: MetaCyc_GJ0M_282_MONOMER or MetaCyc_GJ0M_4690_MONOMER

693. MNXR38001_i, EC 3.1.13.5
   a tRNA precursor with a 5' extension and a short 3' extension <=> a tRNA precursor with a 5' extension + a nucleoside monophosphate  (intracellular)
   Genes: MetaCyc_GJ0M_3297_MONOMER

694. MNXR37944_i, EC 3.1.13.1
   a tRNA precursor with a 5' extension and a long 3' trailer <=> a tRNA precursor with a 5' extension + a nucleoside monophosphate  (intracellular)
   Genes: MetaCyc_GJ0M_767_MONOMER

695. MNXR37999_i, EC 2.7.7.56
   ribonucleoside diphosphate + a tRNA precursor with a 5' extension <=> a tRNA precursor with a 5' extension and a short 3' extension + phosphate  (intracellular)
   Genes: MetaCyc_GJ0M_282_MONOMER or MetaCyc_GJ0M_4690_MONOMER

696. MNXR24313_i, EC 3.1.26.12
   a polycistronic tRNA precursor <=> a tRNA precursor with a 5' extension and a short 3' extension + a polycistronic tRNA precursor  (intracellular)
   Genes: MetaCyc_GJ0M_1402_MONOMER or MetaCyc_GJ0M_1482_MONOMER

697. MNXR37998_i, EC 3.1.13.1
   a tRNA precursor with a 5' extension and a long 3' trailer <=> a tRNA precursor with a 5' extension and a short 3' extension + a nucleoside monophosphate  (intracellular)
   Genes: MetaCyc_GJ0M_1402_MONOMER

698. RXN0-7023
   RNase R degradation substrate RNA: + H2O <=> a nucleoside monophosphate + a diribonucleotide:  (intracellular)
   Genes: MetaCyc_GJ0M_767_MONOMER

699. MNXR61639_i, EC 3.1.13.3
   H2O + oligonucleotide <=> a nucleoside monophosphate  (intracellular)
   Genes: MetaCyc_GJ0M_750_MONOMER

700. MNXR61637_i, EC 3.1.11.6
   H2O + single-stranded DNA <=> a single-stranded oligodeoxyribonucleotide + a nucleoside monophosphate  (intracellular)
   Genes: MetaCyc_GJ0M_796_MONOMER or MetaCyc_GJ0M_2069_MONOMER or MetaCyc_GJ0M_3983_MONOMER

701. MNXR61655_i, EC 3.1.26.4
   H2O + a RNA-DNA hybrid <=> DNA + a nucleoside monophosphate  (intracellular)
   Genes: MetaCyc_GJ0M_2960_MONOMER or MetaCyc_GJ0M_3890_MONOMER

702. MNXR36846_i, EC 3.1.11.2
   DNA <=> DNA + a nucleoside monophosphate  (intracellular)
   Genes: MetaCyc_GJ0M_2891_MONOMER

703. MNXR61670_i, EC 3.1.4.1
   H2O + oligonucleotide <=> a nucleoside monophosphate + oligonucleotide  (intracellular)
   Genes: MetaCyc_GJ0M_3839_MONOMER